Biosynthesis of various plant secondary metabolites - Corynebacterium pseudotuberculosis 258
KEGG pathway coe00999
Organism: Corynebacterium pseudotuberculosis 258 (Prokaryotes > Bacteria > Actinomycetota > Corynebacterium)
Genes are placed on KEGG's reference pathway by orthology. The organism may not use every step.
Class: Metabolism > Biosynthesis of other secondary metabolites

Reactions:
L-Methionine => S-Adenosyl-L-methionine. Orthophosphate + Diphosphate + S-Adenosyl-L-methionine <=> ATP + L-Methionine + H2O (R00177, EC 2.5.1.6). Catalysed by S-adenosylmethionine synthetase: CP258_05820.
3-Dehydroshikimate => 3,5-Dehydroshikimate. 3-Dehydroshikimate + NADP+ <=> 3,5-Dehydroshikimate + NADPH + H+ (R12885, EC 1.1.1.25). Catalysed by shikimate dehydrogenase: CP258_04180.
